Pathway: Arginine biosynthesis - Achromobacter sp. E1
KEGG pathway achm00220
Organism: Achromobacter sp. E1 (Prokaryotes > Bacteria > Betaproteobacteria > Achromobacter)
The steps and any description are KEGG's general ones. This genome's genes are matched to them by orthology.
Only part of this genome's gene assignments is listed here.
Class: Metabolism > Amino acid metabolism

Ornithine biosynthesis, glutamate => ornithine (module M00028, complete in this genome)
(1) L-Glutamate => N-Acetyl-L-glutamate. Acetyl-CoA + L-Glutamate <=> CoA + N-Acetyl-L-glutamate (R00259, EC 2.3.1.1). Catalysed by amino-acid N-acetyltransferase: argA (V6V88_08310).
(2) N-Acetyl-L-glutamate => N-Acetyl-L-glutamate 5-phosphate. ATP + N-Acetyl-L-glutamate <=> ADP + N-Acetyl-L-glutamate 5-phosphate (R02649, EC 2.7.2.8). Catalysed by acetylglutamate kinase: argB (V6V88_26050).
(3) N-Acetyl-L-glutamate 5-phosphate => N-Acetyl-L-glutamate 5-semialdehyde. N-Acetyl-L-glutamate 5-semialdehyde + Orthophosphate + NADP+ <=> N-Acetyl-L-glutamate 5-phosphate + NADPH + H+ (R03443, EC 1.2.1.38). Catalysed by N-acetyl-gamma-glutamyl-phosphate reductase: argC (V6V88_02865), argC (V6V88_14320).
(4) N-Acetyl-L-glutamate 5-semialdehyde => N-Acetylornithine. Reaction R02283.
(5) N-Acetylornithine => L-Ornithine. N-Acetylornithine + H2O <=> Acetate + L-Ornithine (R00669, EC 3.5.1.16). Catalysed by acetylornithine deacetylase: argE (V6V88_06195).

Urea cycle (module M00029, partly present)
(1) Ammonia => Carbamoyl phosphate. Reaction R00149.
(2) Carbamoyl phosphate + L-Ornithine => L-Citrulline. Carbamoyl phosphate + L-Ornithine <=> Orthophosphate + L-Citrulline (R01398, EC 2.1.3.3). Catalysed by ornithine carbamoyltransferase: argF (V6V88_08195).
(3) L-Citrulline + L-Aspartate => N-(L-Arginino)succinate. ATP + L-Citrulline + L-Aspartate <=> AMP + Diphosphate + N-(L-Arginino)succinate (R01954, EC 6.3.4.5). Catalysed by argininosuccinate synthase: argG (V6V88_08165).
(4) N-(L-Arginino)succinate => L-Arginine + Fumarate. Reaction R01086.
(5) L-Arginine => L-Ornithine + Urea. L-Arginine + H2O <=> L-Ornithine + Urea (R00551, EC 3.5.3.1). Catalysed by arginase: rocF (V6V88_13275).

Further reactions
- N-Acetyl-L-citrulline => L-Citrulline. N-Acetyl-L-citrulline + H2O <=> Acetate + L-Citrulline (R09107, EC 3.5.1.16). Catalysed by acetylornithine deacetylase: argE.
- L-Glutamine => Carbamoyl phosphate. 2 ATP + L-Glutamine + HCO3- + H2O <=> 2 ADP + Orthophosphate + L-Glutamate + Carbamoyl phosphate (R00575, EC 6.3.5.5). Catalysed by carbamoyl-phosphate synthase large subunit: carB (V6V88_20540); carbamoyl-phosphate synthase small subunit: carA (V6V88_20545).
- L-Glutamate <=> Ammonia. L-Glutamate + NADP+ + H2O <=> 2-Oxoglutarate + Ammonia + NADPH + H+ (R00248, EC 1.4.1.4). Catalysed by glutamate dehydrogenase (NADP+): gdhA (V6V88_26135).
- L-Arginine <=> L-Citrulline. L-Arginine + H2O <=> L-Citrulline + Ammonia (R00552, EC 3.5.3.6). Catalysed by arginine deiminase: arcA (V6V88_18970).
- L-Glutamine => Ammonia. L-Glutamine + H2O <=> L-Glutamate + Ammonia (R00256, EC 6.3.5.5). Catalysed by carbamoyl-phosphate synthase large subunit: carB; carbamoyl-phosphate synthase small subunit: carA.
- Urea-1-carboxylate => CO2. Urea-1-carboxylate + H2O <=> 2 CO2 + 2 Ammonia (R00005, EC 3.5.1.54). Catalysed by allophanate hydrolase: atzF (V6V88_21465).

Modules complete in this genome
- Ornithine biosynthesis, glutamate => ornithine (M00028)
